iMF721 4 April 2014 (combogenomics/SyntheticMicrobialLoop): Synthesis and degradation of ketone bodies
Organism: an organism or community that the file does not name
3 reactions and 6 genes.
The model file names no subsystems; reactions are grouped by the subsystem or pathway that their identifiers have in BiGG, VMH, KEGG or MetaCyc, so a group may be only a fragment of its pathway.

- NAD + (R)-3-Hydroxybutanoate ⇌ NADH + H+ + Acetoacetate in the cytosol. (R)-3-Hydroxybutanoate:NAD+ oxidoreductase (EC 1.1.1.30), encoded by PSHAa2944.
- Succinyl-CoA + Acetoacetate ⇌ Succinate + Acetoacetyl-CoA in the cytosol. Succinyl-CoA:3-oxo-acid CoA-transferase (EC 2.8.3.5), encoded by (PSHAa1446 and PSHAa1447) or (PSHAa2943 and PSHAa2942).
- HMG-CoA ⇌ Acetyl-CoA + Acetoacetate in the cytosol. (S)-3-Hydroxy-3-methylglutaryl-CoA acetoacetate-lyase (EC 4.1.3.4), encoded by PSHAa1448.

Genes: PSHAa1446, PSHAa1447, PSHAa2943, PSHAa2942, PSHAa2944, PSHAa1448